One subsystem of bin_151 (hariszaf/microbetag), a genome-scale metabolic model of an organism or community that the file does not name: 53 reactions.
The model file names no subsystems; reactions are grouped by the subsystem or pathway that their identifiers have in BiGG, VMH, KEGG or MetaCyc, so a group may be only a fragment of its pathway.

1. CO2 transport via diffusion (extracellular to periplasm)
   CO2 [extracellular space] ⇌ CO2 [periplasm]
   Genes: none (spontaneous)

2. H2O transport via diffusion (extracellular to periplasm)
   H2O [extracellular space] ⇌ H2O [periplasm]
   Genes: none (spontaneous)

3. Methanol transport via diffusion (extracellular to periplasm)
   Methanol [extracellular space] ⇌ Methanol [periplasm]
   Genes: none (spontaneous)

4. Ammonia transport via diffusion (extracellular to periplasm)
   Ammonium [extracellular space] ⇌ Ammonium [periplasm]
   Genes: none (spontaneous)

5. Oxygen transport via diffusion (extracellular to periplasm)
   O2 [extracellular space] ⇌ O2 [periplasm]
   Genes: none (spontaneous)

Boundary reactions, extracellular space, both ways: 2',3'-Cyclic AMP; 2',3'-Cyclic CMP; 2',3'-Cyclic GMP; 2',3'-Cyclic UMP; Meso-2,6-Diaminoheptanedioate; Acetoacetate; N-Acetyl-D-glucosamine; Cis-Aconitate; Adenine; L-Alanine; N-Acetyl-D-glucosamine(anhydrous)N-Acetylmuramic acid; L-Aspartate; Butyrate (n-C4:0); Cadmium; L-Carnitine; Cytidine; Ethanol; Iron (Fe3+); Sn-Glycero-3-phosphoethanolamine; D-Galactose; D-Glucuronate; D-Glucose; Glycine betaine; Glycolate; Guanosine; Reduced glutathione; Hexanoate (n-C6:0); Isocitrate; L-Isoleucine; Potassium; L-alanine-L-glutamate; L-Leucine; L-Methionine; Nickel; Nitrate; Ornithine; (R)-Pantothenate; Propionate (n-C3:0); L-Proline; D-Ribose; Selenate; Sulfate; Sucrose; L-Threonine; Trehalose; L-Valine; Xanthine; D-Xylose.

Subsystem: Transport, Outer Membrane Porin